A KEGG organism pathway
Organism: Corynebacterium pseudotuberculosis P54B96 (Prokaryotes > Bacteria > Actinomycetota > Corynebacterium)
Projected from a reference pathway through KEGG orthologs, so not all of it need apply to this organism.

## Genes
mfd (CpP54B96_0720): Transcription-repair-coupling factor [K03723; EC 5.6.2.4]
uvrA (CpP54B96_0955): UvrABC system protein A [K03701]
uvrB (CpP54B96_0949): UvrABC system protein B [K03702]
uvrC (CpP54B96_1130): UvrABC system protein C [K03703]
uvrD (CpP54B96_0549): DNA helicase, UvrD/REP type [K03657; EC 5.6.2.4]
uvrD (CpP54B96_0552): DNA helicase II [K03657; EC 5.6.2.4]
pcrA (CpP54B96_0653): ATP-dependent DNA helicase pcrA [K03657; EC 5.6.2.4]
CpP54B96_1484: Hypothetical protein [K03657; EC 5.6.2.4]
polA (CpP54B96_0942): DNA polymerase I [K02335; EC 2.7.7.7]
ligA (CpP54B96_0880): NAD-dependent DNA ligase LigA [K01972; EC 6.5.1.2]
uvrB (CpP54B96_0601): UvrABC system protein B [K10843; EC 5.6.2.4]

Name of this pathway: Nucleotide excision repair - Corynebacterium pseudotuberculosis P54B96
KEGG pathway cpp03420
Class: Genetic Information Processing > Replication and repair

Nucleotide excision repair (NER) is a mechanism to recognize and repair bulky DNA damage caused by compounds, environmental carcinogens, and exposure to UV-light. In humans hereditary defects in the NER pathway are linked to at least three diseases: xeroderma pigmentosum (XP), Cockayne syndrome (CS), and trichothiodystrophy (TTD). The repair of damaged DNA involves at least 30 polypeptides within two different sub-pathways of NER known as transcription-coupled repair (TCR-NER) and global genome repair (GGR-NER). TCR refers to the expedited repair of lesions located in the actively transcribed strand of genes by RNA polymerase II (RNAP II). In GGR-NER the first step of damage recognition involves XPC-hHR23B complex together with XPE complex (in prokaryotes, uvrAB complex). The following steps of GGR-NER and TCR-NER are similar.
